One subsystem of ec042 (PaulineGHG/aucomana), a genome-scale metabolic model of an organism or community that the file does not name: 6 reactions and 10 genes.

1. (3R)-3-hydroxydecanoyl-[acyl-carrier protein] hydro-lyase
   a (3R)-3-hydroxydecanoyl-[acp] -> a (2E)-dec-2-enoyl-[acp] + H2O  (cytosol)
   Genes: EC042_1039

2. FabM
   a (2E)-dec-2-enoyl-[acp] <-> a (3Z)-dec-3-enoyl-[acp]  (cytosol)
   Genes: EC042_1039

3. RXN0-2141
   a (3Z)-dec-3-enoyl-[acp] + a malonyl-[acp] + H+ -> a (5Z)-3-oxododec-5-enoyl-[acp] + a soluble [acyl-carrier protein] + CO2  (cytosol)
   Genes: (EC042_1161) or (EC042_2564) or (EC042_1165 and EC042_3754 and EC042_3751)

4. RXN0-2142
   NADPH + H+ + a (5Z)-3-oxododec-5-enoyl-[acp] -> NADP+ + a (3R,5Z)-3-hydroxydodec-5-enoyl-[acp]  (cytosol)
   Genes: EC042_1163 and EC042_3753

5. RXN0-2144
   a (3R,5Z)-3-hydroxydodec-5-enoyl-[acp] -> H2O + a (2E,5Z)-dodeca-3,5-dienoyl-[acp]  (cytosol)
   Genes: (EC042_1039) or (EC042_0178)

6. RXN0-2145
   a (2E,5Z)-dodeca-3,5-dienoyl-[acp] + NADH + H+ -> NAD+ + a (5Z)-dodec-5-enoyl-[acp]  (cytosol)
   Genes: EC042_1414

Subsystem: (5Z)-dodecenoate biosynthesis I